Cardiolipin Biosynthesis CL(16:1(9Z)/22:5(7Z,10Z,13Z,16Z,19Z)/20:2(11Z,14Z)/18:0) (SMP0211596)

Organism: Homo sapiens
Category: Metabolite Pathway / Metabolic

Summary
Cardiolipin (CL) is an important component of the inner mitochondrial membrane where it constitutes about 20% of the total lipid composition. It is essential for the optimal function of numerous enzymes that are involved in mitochondrial energy metabolism (Wikipedia). Cardiolipin biosynthesis occurs mainly in the mitochondria, but there also exists an alternative synthesis route for CDP-diacylglycerol that takes place in the endoplasmic reticulum. This second route may supplement this pathway. All membrane-localized enzymes are coloured dark green in the image. First, dihydroxyacetone phosphate (or glycerone phosphate) from glycolysis is used by the cytosolic enzyme glycerol-3-phosphate dehydrogenase [NAD(+)] to synthesize sn-glycerol 3-phosphate. Second, the mitochondrial outer membrane enzyme glycerol-3-phosphate acyltransferase esterifies an acyl-group to the sn-1 position of sn-glycerol 3-phosphate to form 1-acyl-sn-glycerol 3-phosphate (lysophosphatidic acid or LPA). Third, the enzyme 1-acyl-sn-glycerol-3-phosphate acyltransferase converts LPA into phosphatidic acid (PA or 1,2-diacyl-sn-glycerol 3-phosphate) by esterifying an acyl-group to the sn-2 position of the glycerol backbone. PA is then transferred to the inner mitochondrial membrane to continue cardiolipin synthesis. Fourth, magnesium-dependent phosphatidate cytidylyltransferase catalyzes the conversion of PA into CDP-diacylglycerol. Fifth, CDP-diacylglycerol--glycerol-3-phosphate 3-phosphatidyltransferase synthesizes phosphatidylglycerophosphate (PGP). Sixth, phosphatidylglycerophosphatase and protein-tyrosine phosphatase dephosphorylates PGP to form phosphatidylglycerol (PG). Last, cardiolipin synthase catalyzes the synthesis of cardiolipin by transferring a phosphatidyl group from a second CDP-diacylglycerol to PG. It requires a divalent metal cation cofactor.

Reactions among these elements
1. Dihydroxyacetone phosphate + NADH => Glycerol 3-phosphate + NAD; catalysed by Glycerol-3-phosphate dehydrogenase [NAD(+)], cytoplasmic (GPD1)
2. LysoPA(16:1(9Z)/0:0) + Clupanodonoyl-CoA => PA(16:1(9Z)/22:5(7Z,10Z,13Z,16Z,19Z)) + Coenzyme A; catalysed by 1-Acyl-sn-glycerol-3-phosphate acyltransferase epsilon (AGPAT5)
3. Cytidine triphosphate + PA(16:1(9Z)/22:5(7Z,10Z,13Z,16Z,19Z)) => Pyrophosphate + CDP-DG(16:1(9Z)/22:5(7Z,10Z,13Z,16Z,19Z)); catalysed by Phosphatidate cytidylyltransferase 2 (CDS2)
4. CDP-DG(16:1(9Z)/22:5(7Z,10Z,13Z,16Z,19Z)) + Glycerol 3-phosphate => PGP(16:1(9Z)/22:5(7Z,10Z,13Z,16Z,19Z)) + Cytidine monophosphate; catalysed by CDP-diacylglycerol--glycerol-3-phosphate 3-phosphatidyltransferase, mitochondrial (PGS1)

Proteins
Glycerol-3-phosphate dehydrogenase [NAD(+)], cytoplasmic (GPD1, P21695); 1-Acyl-sn-glycerol-3-phosphate acyltransferase epsilon (AGPAT5, Q9NUQ2); Phosphatidate cytidylyltransferase 2 (CDS2, O95674); CDP-diacylglycerol--glycerol-3-phosphate 3-phosphatidyltransferase, mitochondrial (PGS1, Q32NB8); Phosphatidylglycerophosphatase and protein-tyrosine phosphatase 1 (PTPMT1, Q8WUK0); Cardiolipin synthase (CRLS1, Q9UJA2); Glycerol-3-phosphate acyltransferase

Genes in the diagram
GPAM

Metabolites
CDP-DG(16:1(9Z)/22:5(7Z,10Z,13Z,16Z,19Z)); Clupanodonoyl-CoA; Coenzyme A; Cytidine monophosphate; Cytidine triphosphate; Dihydroxyacetone phosphate; Glycerol 3-phosphate; Hydrogen Ion; LysoPA(16:1(9Z)/0:0); NAD; NADH; PA(16:1(9Z)/22:5(7Z,10Z,13Z,16Z,19Z)); PG(16:0/16:0); PGP(16:1(9Z)/22:5(7Z,10Z,13Z,16Z,19Z)); Phosphate; Pyrophosphate; Water

References
PMID 16678169, PMID 21173190, PMID 22409430, PMID 18238778, PMID 16460752, PMID 24549054, PMID 7772607, PMID 14702039, PMID 17974005